One subsystem of Path2Models BMID000000140781, a genome-scale metabolic model of Desulfobacterium autotrophicum (strain ATCC 43914 / DSM 3382 / HRM2): 19 reactions and 39 genes.
The model assigns no subsystems; reactions are grouped by the KEGG pathway of their KEGG reaction, so a group may be only a fragment of its pathway. Arrows are two-way because the pipeline did not curate directions.

1. D-fructose-1,6-bisphosphate D-glyceraldehyde-3-phosphate-lyase (glycerone-phosphate-forming), EC 4.1.2.13
   D-fructofuranose 1,6-bisphosphate(4-) ⇌ D-glyceraldehyde 3-phosphate + glycerone phosphate  (intracellular)
   Genes: HRM2_07620 or HRM2_08640 or MetaCyc_GHLR_762_MONOMER or MetaCyc_GHLR_864_MONOMER
   KEGG R01068, R01070

2. Sedoheptulose-7-phosphate:D-glyceraldehyde-3-phosphate glycolaldehyde transferase, EC 2.2.1.1
   sedoheptulose 7-phosphate(2-) + D-glyceraldehyde 3-phosphate ⇌ D-xylulose 5-phosphate(2-) + D-ribose 5-phosphate  (intracellular)
   Genes: HRM2_48140 or MetaCyc_GHLR_4809_MONOMER
   KEGG R01641

3. ATP:D-ribose-5-phosphate diphosphotransferase, EC 2.7.6.1
   H(+) + AMP + 5-phosphoribosyl diphosphate ⇌ ATP + D-ribose 5-phosphate  (intracellular)
   Genes: HRM2_00970 or HRM2_16810 or MetaCyc_GHLR_97_MONOMER or MetaCyc_GHLR_1681_MONOMER
   KEGG R01049

4. D-ribose-5-phosphate aldose-ketose-isomerase, EC 5.3.1.20, 5.3.1.6
   D-ribulose 5-phosphate(2-) ⇌ D-ribose 5-phosphate  (intracellular)
   Genes: HRM2_31310 or MetaCyc_GHLR_3129_MONOMER
   KEGG R01056

5. D-Ribose 1,5-phosphomutase, EC 5.4.2.2, 5.4.2.7
   alpha-D-ribose 1-phosphate(2-) ⇌ D-ribose 5-phosphate  (intracellular)
   Genes: HRM2_08690 or HRM2_40580
   KEGG R01057

6. D-Ribulose-5-phosphate 3-epimerase, EC 5.1.3.1
   D-xylulose 5-phosphate(2-) ⇌ D-ribulose 5-phosphate(2-)  (intracellular)
   Genes: HRM2_27020 or MetaCyc_GHLR_2701_MONOMER
   KEGG R01529

7. D-Fructose 6-phosphate:D-glyceraldehyde-3-phosphate glycolaldehyde transferase, EC 2.2.1.1
   D-xylulose 5-phosphate(2-) + D-erythrose 4-phosphate(2-) ⇌ D-glyceraldehyde 3-phosphate + beta-D-fructofuranose 6-phosphate(2-)  (intracellular)
   Genes: HRM2_48140 or MetaCyc_GHLR_4809_MONOMER
   KEGG R01067, R01830

8. sedoheptulose-7-phosphate:D-glyceraldehyde-3-phosphate glyceronetransferase, EC 2.2.1.2
   D-erythrose 4-phosphate(2-) + beta-D-fructofuranose 6-phosphate(2-) ⇌ sedoheptulose 7-phosphate(2-) + D-glyceraldehyde 3-phosphate  (intracellular)
   Genes: HRM2_27510 or MetaCyc_GHLR_2750_MONOMER
   KEGG R01827, R08575

9. D-glyceraldehyde 3-phosphate:NADP+ oxidoreductase, EC 1.2.1.9
   H2O + NADP(+) + D-glyceraldehyde 3-phosphate ⇌ 2 H(+) + 3-phospho-D-glycerate + NADPH  (intracellular)
   Genes: HRM2_02020 or HRM2_04880 or HRM2_05270 or HRM2_14310 or HRM2_33750 or HRM2_38620 or HRM2_38700 or HRM2_44080
   KEGG R01058

10. ATP:D-fructose-6-phosphate 1-phosphotransferase, EC 2.7.1.11
   H(+) + D-fructofuranose 1,6-bisphosphate(4-) + ADP ⇌ ATP + beta-D-fructofuranose 6-phosphate(2-)  (intracellular)
   Genes: HRM2_08650 or HRM2_22130 or HRM2_38050 or HRM2_08610 or HRM2_21890 or MetaCyc_GHLR_2211_MONOMER or MetaCyc_GHLR_3803_MONOMER
   KEGG R00756, R04779

11. D-Fructose-1,6-bisphosphate 1-phosphohydrolase, EC 3.1.3.11
   H2O + D-fructofuranose 1,6-bisphosphate(4-) ⇌ beta-D-fructofuranose 6-phosphate(2-) + phosphate  (intracellular)
   Genes: HRM2_08610 or HRM2_21890 or HRM2_08650 or HRM2_22130 or HRM2_38050 or MetaCyc_GHLR_861_MONOMER or MetaCyc_GHLR_2188_MONOMER
   KEGG R00762, R04780

12. alpha-D-Glucose 6-phosphate ketol-isomerase, EC 5.3.1.9
   beta-D-fructofuranose 6-phosphate(2-) ⇌ alpha-D-glucose 6-phosphate(2-)  (intracellular)
   Genes: HRM2_31600 or MetaCyc_GHLR_3158_MONOMER
   KEGG R02740

13. alpha-D-Glucose 6-phosphate ketol-isomerase, EC 5.1.3.15, 5.3.1.9
   alpha-D-glucose 6-phosphate(2-) ⇌ beta-D-glucose 6-phosphate(2-)  (intracellular)
   Genes: HRM2_31600
   KEGG R02739

14. ADP:D-fructose-6-phosphate 1-phosphotransferase, EC 2.7.1.146
   H(+) + AMP + D-fructofuranose 1,6-bisphosphate(4-) ⇌ ADP + beta-D-fructofuranose 6-phosphate(2-)  (intracellular)
   Genes: HRM2_08610 or HRM2_08650 or HRM2_21890 or HRM2_22130 or HRM2_38050
   KEGG R05805, R09084

15. D-glucose:acceptor 1-oxidoreductase, EC 1.1.99.10, 1.1.99.35
   AH2 + D-glucono-1,5-lactone ⇌ D-glucopyranose + an oxidized electron acceptor  (intracellular)
   Genes: MetaCyc_GHLR_4382_MONOMER
   KEGG R00305

16. beta-D-Glucose:NADP+ 1-oxoreductase, EC 1.1.1.119, 1.1.1.47
   H(+) + D-glucono-1,5-lactone + NADPH ⇌ beta-D-glucose + NADP(+)  (intracellular)
   Genes: MetaCyc_GHLR_4382_MONOMER
   KEGG R01521

17. ATP:(R)-glycerate 2-phosphotransferase, EC 2.7.1.165, 2.7.1.31
   H(+) + 2-phospho-D-glycerate + ADP ⇌ D-glycerate + ATP  (intracellular)
   Genes: MetaCyc_GHLR_4062_MONOMER
   KEGG R08572

18. glyceraldehyde ferredoxin oxidoreductase, EC 1.2.7.5
   H(+) + reduced ferredoxin + D-glycerate ⇌ oxidized ferredoxin + H2O + D-glyceraldehyde  (intracellular)
   Genes: HRM2_02020 or HRM2_04880 or HRM2_05270 or HRM2_14310 or HRM2_33750 or HRM2_38620 or HRM2_38700 or HRM2_44080
   KEGG R08571

19. D-Glucono-1,5-lactone lactonohydrolase, EC 3.1.1.17
   H2O + D-glucono-1,5-lactone ⇌ H(+) + D-gluconate  (intracellular)
   KEGG R01519

Genes: HRM2_07620, HRM2_08640, MetaCyc_GHLR_762_MONOMER, MetaCyc_GHLR_864_MONOMER, HRM2_08650, HRM2_22130, HRM2_38050, HRM2_08610, HRM2_21890, MetaCyc_GHLR_2211_MONOMER, MetaCyc_GHLR_3803_MONOMER, MetaCyc_GHLR_861_MONOMER, MetaCyc_GHLR_2188_MONOMER, HRM2_31600, MetaCyc_GHLR_3158_MONOMER, HRM2_00970, HRM2_16810, MetaCyc_GHLR_97_MONOMER, MetaCyc_GHLR_1681_MONOMER, HRM2_48140, MetaCyc_GHLR_4809_MONOMER, HRM2_31310, MetaCyc_GHLR_3129_MONOMER, HRM2_27020, MetaCyc_GHLR_2701_MONOMER, HRM2_27510, MetaCyc_GHLR_2750_MONOMER, HRM2_08690, HRM2_40580, HRM2_02020, HRM2_04880, HRM2_05270, HRM2_14310, HRM2_33750, HRM2_38620, HRM2_38700, HRM2_44080, MetaCyc_GHLR_4382_MONOMER, MetaCyc_GHLR_4062_MONOMER

Subsystem: Pentose phosphate pathway